One subsystem of SRR9206407.asm1 (Gibbons-Lab/2021_microbiome_course_data), a genome-scale metabolic model of an organism or community that the file does not name: 10 reactions and 6 genes.
The model file names no subsystems; reactions are grouped by the subsystem or pathway that their identifiers have in BiGG, VMH, KEGG or MetaCyc, so a group may be only a fragment of its pathway.

1. L-arginine transport via ABC system, EC 3.6.3.21
   L-Arginine [extracellular space] + ATP [cytosol] + H2O [cytosol] => ADP [cytosol] + L-Arginine [cytosol] + H+ [cytosol] + Phosphate [cytosol]
   Genes: k141_26_71 or k141_53_16 or k141_56_7 or k141_66_112
   Rhea 29879, 29880; MetaNetX MNXR95952

2. L-asparagine transport via ABC system
   L-Asparagine [extracellular space] + ATP [cytosol] + H2O [cytosol] => ADP [cytosol] + L-Asparagine [cytosol] + H+ [cytosol] + Phosphate [cytosol]
   Genes: k141_53_16 or k141_56_7 or k141_66_112
   MetaNetX MNXR96065

3. Glycine transport via ABC system
   ATP [cytosol] + Glycine [extracellular space] + H2O [cytosol] => ADP [cytosol] + Glycine [cytosol] + H+ [cytosol] + Phosphate [cytosol]
   Genes: k141_53_16 or k141_56_7 or k141_66_112
   MetaNetX MNXR100367

4. L-lysine transport via ABC system, EC 3.6.3.21
   ATP [cytosol] + H2O [cytosol] + L-Lysine [extracellular space] => ADP [cytosol] + H+ [cytosol] + L-Lysine [cytosol] + Phosphate [cytosol]
   Genes: k141_53_16 or k141_56_7 or k141_66_112
   Rhea 29887, 29888; MetaNetX MNXR101265

5. NAabc
   ATP [cytosol] + H2O [cytosol] + Sodium [extracellular space] => ADP [cytosol] + H+ [cytosol] + Sodium [cytosol] + Phosphate [cytosol]
   Genes: k141_15_30

6. PHEabc
   ATP [cytosol] + H2O [cytosol] + L-Phenylalanine [extracellular space] => ADP [cytosol] + H+ [cytosol] + L-Phenylalanine [cytosol] + Phosphate [cytosol]
   Genes: k141_53_16 or k141_56_7 or k141_66_112

7. L-serine transport via ABC system
   ATP [cytosol] + H2O [cytosol] + L-Serine [extracellular space] => ADP [cytosol] + H+ [cytosol] + Phosphate [cytosol] + L-Serine [cytosol]
   Genes: k141_53_16 or k141_56_7 or k141_66_112
   MetaNetX MNXR104351

8. L-threonine transport via ABC system
   ATP [cytosol] + H2O [cytosol] + L-Threonine [extracellular space] => ADP [cytosol] + H+ [cytosol] + Phosphate [cytosol] + L-Threonine [cytosol]
   Genes: k141_53_16 or k141_56_7 or k141_66_112 or k141_9_124
   MetaNetX MNXR104849

9. TRPabc
   ATP [cytosol] + H2O [cytosol] + L-Tryptophan [extracellular space] => ADP [cytosol] + H+ [cytosol] + Phosphate [cytosol] + L-Tryptophan [cytosol]
   Genes: k141_53_16 or k141_56_7 or k141_66_112

10. TYRabc
   ATP [cytosol] + H2O [cytosol] + L-Tyrosine [extracellular space] => ADP [cytosol] + H+ [cytosol] + Phosphate [cytosol] + L-Tyrosine [cytosol]
   Genes: k141_53_16 or k141_56_7 or k141_66_112

Subsystem: ATP-driven transport